Phosphatidylglycerophosphatase and protein-tyrosine phosphatase 1 (gene PTPMT1, UniProt Q8WUK0, HMDBP07398, locus 11p11.2); also called PTEN-like phosphatase, Phosphoinositide lipid phosphatase, Protein-tyrosine phosphatase mitochondrial 1 (part 55 of 79)

Organism: Homo sapiens

Pathways:
Cardiolipin Biosynthesis CL(i-13:0/a-13:0/i-24:0/a-15:0) (SMP55570); Cardiolipin Biosynthesis CL(i-13:0/a-13:0/i-24:0/a-17:0) (SMP55571); Cardiolipin Biosynthesis CL(i-13:0/a-13:0/i-24:0/a-21:0) (SMP55572); Cardiolipin Biosynthesis CL(i-13:0/a-13:0/i-24:0/a-25:0) (SMP55573); Cardiolipin Biosynthesis CL(i-13:0/a-13:0/i-24:0/i-12:0) (SMP55574); Cardiolipin Biosynthesis CL(i-13:0/a-13:0/i-24:0/i-13:0) (SMP55575); Cardiolipin Biosynthesis CL(i-13:0/a-13:0/i-24:0/i-14:0) (SMP55576); Cardiolipin Biosynthesis CL(i-13:0/a-13:0/i-24:0/i-15:0) (SMP55577); Cardiolipin Biosynthesis CL(i-13:0/a-13:0/i-24:0/i-16:0) (SMP55578); Cardiolipin Biosynthesis CL(i-13:0/a-13:0/i-24:0/i-17:0) (SMP55579); Cardiolipin Biosynthesis CL(i-13:0/a-13:0/i-24:0/i-18:0) (SMP55580); Cardiolipin Biosynthesis CL(i-13:0/a-13:0/i-24:0/i-19:0) (SMP55581); Cardiolipin Biosynthesis CL(i-13:0/a-13:0/i-24:0/i-20:0) (SMP55582); Cardiolipin Biosynthesis CL(i-13:0/a-13:0/i-24:0/i-21:0) (SMP55583); Cardiolipin Biosynthesis CL(i-13:0/a-13:0/i-24:0/i-22:0) (SMP55584); Cardiolipin Biosynthesis CL(i-13:0/a-13:0/i-24:0/i-24:0) (SMP55585); Cardiolipin Biosynthesis CL(i-13:0/a-15:0/18:2(9Z,11Z)/18:2(9Z,11Z)) (SMP55586); Cardiolipin Biosynthesis CL(i-13:0/a-15:0/18:2(9Z,11Z)/a-13:0) (SMP55587); Cardiolipin Biosynthesis CL(i-13:0/a-15:0/18:2(9Z,11Z)/a-15:0) (SMP55588); Cardiolipin Biosynthesis CL(i-13:0/a-15:0/18:2(9Z,11Z)/a-17:0) (SMP55589); Cardiolipin Biosynthesis CL(i-13:0/a-15:0/18:2(9Z,11Z)/a-21:0) (SMP55590); Cardiolipin Biosynthesis CL(i-13:0/a-15:0/18:2(9Z,11Z)/a-25:0) (SMP55591); Cardiolipin Biosynthesis CL(i-13:0/a-15:0/18:2(9Z,11Z)/i-12:0) (SMP55592); Cardiolipin Biosynthesis CL(i-13:0/a-15:0/18:2(9Z,11Z)/i-13:0) (SMP55593); Cardiolipin Biosynthesis CL(i-13:0/a-15:0/18:2(9Z,11Z)/i-14:0) (SMP55594); Cardiolipin Biosynthesis CL(i-13:0/a-15:0/18:2(9Z,11Z)/i-15:0) (SMP55595); Cardiolipin Biosynthesis CL(i-13:0/a-15:0/18:2(9Z,11Z)/i-16:0) (SMP55596); Cardiolipin Biosynthesis CL(i-13:0/a-15:0/18:2(9Z,11Z)/i-17:0) (SMP55597); Cardiolipin Biosynthesis CL(i-13:0/a-15:0/18:2(9Z,11Z)/i-18:0) (SMP55598); Cardiolipin Biosynthesis CL(i-13:0/a-15:0/18:2(9Z,11Z)/i-19:0) (SMP55599); Cardiolipin Biosynthesis CL(i-13:0/a-15:0/18:2(9Z,11Z)/i-20:0) (SMP55600); Cardiolipin Biosynthesis CL(i-13:0/a-15:0/18:2(9Z,11Z)/i-21:0) (SMP55601); Cardiolipin Biosynthesis CL(i-13:0/a-15:0/18:2(9Z,11Z)/i-22:0) (SMP55602); Cardiolipin Biosynthesis CL(i-13:0/a-15:0/18:2(9Z,11Z)/i-24:0) (SMP55603); Cardiolipin Biosynthesis CL(i-13:0/a-15:0/a-13:0/18:2(9Z,11Z)) (SMP55604); Cardiolipin Biosynthesis CL(i-13:0/a-15:0/a-13:0/a-13:0) (SMP55605); Cardiolipin Biosynthesis CL(i-13:0/a-15:0/a-13:0/a-15:0) (SMP55606); Cardiolipin Biosynthesis CL(i-13:0/a-15:0/a-13:0/a-17:0) (SMP55607); Cardiolipin Biosynthesis CL(i-13:0/a-15:0/a-13:0/a-21:0) (SMP55608); Cardiolipin Biosynthesis CL(i-13:0/a-15:0/a-13:0/a-25:0) (SMP55609); Cardiolipin Biosynthesis CL(i-13:0/a-15:0/a-13:0/i-12:0) (SMP55610); Cardiolipin Biosynthesis CL(i-13:0/a-15:0/a-13:0/i-13:0) (SMP55611); Cardiolipin Biosynthesis CL(i-13:0/a-15:0/a-13:0/i-14:0) (SMP55612); Cardiolipin Biosynthesis CL(i-13:0/a-15:0/a-13:0/i-15:0) (SMP55613); Cardiolipin Biosynthesis CL(i-13:0/a-15:0/a-13:0/i-16:0) (SMP55614); Cardiolipin Biosynthesis CL(i-13:0/a-15:0/a-13:0/i-17:0) (SMP55615); Cardiolipin Biosynthesis CL(i-13:0/a-15:0/a-13:0/i-18:0) (SMP55616); Cardiolipin Biosynthesis CL(i-13:0/a-15:0/a-13:0/i-19:0) (SMP55617); Cardiolipin Biosynthesis CL(i-13:0/a-15:0/a-13:0/i-20:0) (SMP55618); Cardiolipin Biosynthesis CL(i-13:0/a-15:0/a-13:0/i-21:0) (SMP55619); Cardiolipin Biosynthesis CL(i-13:0/a-15:0/a-13:0/i-22:0) (SMP55620); Cardiolipin Biosynthesis CL(i-13:0/a-15:0/a-13:0/i-24:0) (SMP55621); Cardiolipin Biosynthesis CL(i-13:0/a-15:0/a-15:0/18:2(9Z,11Z)) (SMP55622); Cardiolipin Biosynthesis CL(i-13:0/a-15:0/a-15:0/a-13:0) (SMP55623); Cardiolipin Biosynthesis CL(i-13:0/a-15:0/a-15:0/a-15:0) (SMP55624); Cardiolipin Biosynthesis CL(i-13:0/a-15:0/a-15:0/a-17:0) (SMP55625); Cardiolipin Biosynthesis CL(i-13:0/a-15:0/a-15:0/a-21:0) (SMP55626); Cardiolipin Biosynthesis CL(i-13:0/a-15:0/a-15:0/a-25:0) (SMP55627); Cardiolipin Biosynthesis CL(i-13:0/a-15:0/a-15:0/i-12:0) (SMP55628); Cardiolipin Biosynthesis CL(i-13:0/a-15:0/a-15:0/i-13:0) (SMP55629); Cardiolipin Biosynthesis CL(i-13:0/a-15:0/a-15:0/i-14:0) (SMP55630); Cardiolipin Biosynthesis CL(i-13:0/a-15:0/a-15:0/i-15:0) (SMP55631); Cardiolipin Biosynthesis CL(i-13:0/a-15:0/a-15:0/i-16:0) (SMP55632); Cardiolipin Biosynthesis CL(i-13:0/a-15:0/a-15:0/i-17:0) (SMP55633); Cardiolipin Biosynthesis CL(i-13:0/a-15:0/a-15:0/i-18:0) (SMP55634); Cardiolipin Biosynthesis CL(i-13:0/a-15:0/a-15:0/i-19:0) (SMP55635); Cardiolipin Biosynthesis CL(i-13:0/a-15:0/a-15:0/i-20:0) (SMP55636); Cardiolipin Biosynthesis CL(i-13:0/a-15:0/a-15:0/i-21:0) (SMP55637); Cardiolipin Biosynthesis CL(i-13:0/a-15:0/a-15:0/i-22:0) (SMP55638); Cardiolipin Biosynthesis CL(i-13:0/a-15:0/a-15:0/i-24:0) (SMP55639); Cardiolipin Biosynthesis CL(i-13:0/a-15:0/a-17:0/18:2(9Z,11Z)) (SMP55640); Cardiolipin Biosynthesis CL(i-13:0/a-15:0/a-17:0/a-13:0) (SMP55641); Cardiolipin Biosynthesis CL(i-13:0/a-15:0/a-17:0/a-15:0) (SMP55642); Cardiolipin Biosynthesis CL(i-13:0/a-15:0/a-17:0/a-17:0) (SMP55643); Cardiolipin Biosynthesis CL(i-13:0/a-15:0/a-17:0/a-21:0) (SMP55644); Cardiolipin Biosynthesis CL(i-13:0/a-15:0/a-17:0/a-25:0) (SMP55645); Cardiolipin Biosynthesis CL(i-13:0/a-15:0/a-17:0/i-12:0) (SMP55646); Cardiolipin Biosynthesis CL(i-13:0/a-15:0/a-17:0/i-13:0) (SMP55647); Cardiolipin Biosynthesis CL(i-13:0/a-15:0/a-17:0/i-14:0) (SMP55648); Cardiolipin Biosynthesis CL(i-13:0/a-15:0/a-17:0/i-15:0) (SMP55649); Cardiolipin Biosynthesis CL(i-13:0/a-15:0/a-17:0/i-16:0) (SMP55650); Cardiolipin Biosynthesis CL(i-13:0/a-15:0/a-17:0/i-17:0) (SMP55651); Cardiolipin Biosynthesis CL(i-13:0/a-15:0/a-17:0/i-18:0) (SMP55652); Cardiolipin Biosynthesis CL(i-13:0/a-15:0/a-17:0/i-19:0) (SMP55653); Cardiolipin Biosynthesis CL(i-13:0/a-15:0/a-17:0/i-20:0) (SMP55654); Cardiolipin Biosynthesis CL(i-13:0/a-15:0/a-17:0/i-21:0) (SMP55655); Cardiolipin Biosynthesis CL(i-13:0/a-15:0/a-17:0/i-22:0) (SMP55656); Cardiolipin Biosynthesis CL(i-13:0/a-15:0/a-17:0/i-24:0) (SMP55657); Cardiolipin Biosynthesis CL(i-13:0/a-15:0/a-21:0/18:2(9Z,11Z)) (SMP55658); Cardiolipin Biosynthesis CL(i-13:0/a-15:0/a-21:0/a-13:0) (SMP55659); Cardiolipin Biosynthesis CL(i-13:0/a-15:0/a-21:0/a-15:0) (SMP55660); Cardiolipin Biosynthesis CL(i-13:0/a-15:0/a-21:0/a-17:0) (SMP55661); Cardiolipin Biosynthesis CL(i-13:0/a-15:0/a-21:0/a-21:0) (SMP55662); Cardiolipin Biosynthesis CL(i-13:0/a-15:0/a-21:0/a-25:0) (SMP55663); Cardiolipin Biosynthesis CL(i-13:0/a-15:0/a-21:0/i-12:0) (SMP55664); Cardiolipin Biosynthesis CL(i-13:0/a-15:0/a-21:0/i-13:0) (SMP55665); Cardiolipin Biosynthesis CL(i-13:0/a-15:0/a-21:0/i-14:0) (SMP55666); Cardiolipin Biosynthesis CL(i-13:0/a-15:0/a-21:0/i-15:0) (SMP55667); Cardiolipin Biosynthesis CL(i-13:0/a-15:0/a-21:0/i-16:0) (SMP55668); Cardiolipin Biosynthesis CL(i-13:0/a-15:0/a-21:0/i-17:0) (SMP55669); Cardiolipin Biosynthesis CL(i-13:0/a-15:0/a-21:0/i-18:0) (SMP55670); Cardiolipin Biosynthesis CL(i-13:0/a-15:0/a-21:0/i-19:0) (SMP55671); Cardiolipin Biosynthesis CL(i-13:0/a-15:0/a-21:0/i-20:0) (SMP55672); Cardiolipin Biosynthesis CL(i-13:0/a-15:0/a-21:0/i-21:0) (SMP55673); Cardiolipin Biosynthesis CL(i-13:0/a-15:0/a-21:0/i-22:0) (SMP55674); Cardiolipin Biosynthesis CL(i-13:0/a-15:0/a-21:0/i-24:0) (SMP55675); Cardiolipin Biosynthesis CL(i-13:0/a-15:0/a-25:0/18:2(9Z,11Z)) (SMP55676); Cardiolipin Biosynthesis CL(i-13:0/a-15:0/a-25:0/a-13:0) (SMP55677); Cardiolipin Biosynthesis CL(i-13:0/a-15:0/a-25:0/a-15:0) (SMP55678); Cardiolipin Biosynthesis CL(i-13:0/a-15:0/a-25:0/a-17:0) (SMP55679); Cardiolipin Biosynthesis CL(i-13:0/a-15:0/a-25:0/a-21:0) (SMP55680); Cardiolipin Biosynthesis CL(i-13:0/a-15:0/a-25:0/a-25:0) (SMP55681); Cardiolipin Biosynthesis CL(i-13:0/a-15:0/a-25:0/i-12:0) (SMP55682); Cardiolipin Biosynthesis CL(i-13:0/a-15:0/a-25:0/i-13:0) (SMP55683); Cardiolipin Biosynthesis CL(i-13:0/a-15:0/a-25:0/i-14:0) (SMP55684); Cardiolipin Biosynthesis CL(i-13:0/a-15:0/a-25:0/i-15:0) (SMP55685); Cardiolipin Biosynthesis CL(i-13:0/a-15:0/a-25:0/i-16:0) (SMP55686); Cardiolipin Biosynthesis CL(i-13:0/a-15:0/a-25:0/i-17:0) (SMP55687); Cardiolipin Biosynthesis CL(i-13:0/a-15:0/a-25:0/i-18:0) (SMP55688); Cardiolipin Biosynthesis CL(i-13:0/a-15:0/a-25:0/i-19:0) (SMP55689); Cardiolipin Biosynthesis CL(i-13:0/a-15:0/a-25:0/i-20:0) (SMP55690); Cardiolipin Biosynthesis CL(i-13:0/a-15:0/a-25:0/i-21:0) (SMP55691); Cardiolipin Biosynthesis CL(i-13:0/a-15:0/a-25:0/i-22:0) (SMP55692); Cardiolipin Biosynthesis CL(i-13:0/a-15:0/a-25:0/i-24:0) (SMP55693); Cardiolipin Biosynthesis CL(i-13:0/a-15:0/i-12:0/18:2(9Z,11Z)) (SMP55694); Cardiolipin Biosynthesis CL(i-13:0/a-15:0/i-12:0/a-13:0) (SMP55695); Cardiolipin Biosynthesis CL(i-13:0/a-15:0/i-12:0/a-15:0) (SMP55696); Cardiolipin Biosynthesis CL(i-13:0/a-15:0/i-12:0/a-17:0) (SMP55697); Cardiolipin Biosynthesis CL(i-13:0/a-15:0/i-12:0/a-21:0) (SMP55698); Cardiolipin Biosynthesis CL(i-13:0/a-15:0/i-12:0/a-25:0) (SMP55699); Cardiolipin Biosynthesis CL(i-13:0/a-15:0/i-12:0/i-12:0) (SMP55700); Cardiolipin Biosynthesis CL(i-13:0/a-15:0/i-12:0/i-13:0) (SMP55701); Cardiolipin Biosynthesis CL(i-13:0/a-15:0/i-12:0/i-14:0) (SMP55702); Cardiolipin Biosynthesis CL(i-13:0/a-15:0/i-12:0/i-15:0) (SMP55703); Cardiolipin Biosynthesis CL(i-13:0/a-15:0/i-12:0/i-16:0) (SMP55704); Cardiolipin Biosynthesis CL(i-13:0/a-15:0/i-12:0/i-17:0) (SMP55705); Cardiolipin Biosynthesis CL(i-13:0/a-15:0/i-12:0/i-18:0) (SMP55706); Cardiolipin Biosynthesis CL(i-13:0/a-15:0/i-12:0/i-19:0) (SMP55707); Cardiolipin Biosynthesis CL(i-13:0/a-15:0/i-12:0/i-20:0) (SMP55708); Cardiolipin Biosynthesis CL(i-13:0/a-15:0/i-12:0/i-21:0) (SMP55709); Cardiolipin Biosynthesis CL(i-13:0/a-15:0/i-12:0/i-22:0) (SMP55710); Cardiolipin Biosynthesis CL(i-13:0/a-15:0/i-12:0/i-24:0) (SMP55711); Cardiolipin Biosynthesis CL(i-13:0/a-15:0/i-13:0/18:2(9Z,11Z)) (SMP55712); Cardiolipin Biosynthesis CL(i-13:0/a-15:0/i-13:0/a-13:0) (SMP55713); Cardiolipin Biosynthesis CL(i-13:0/a-15:0/i-13:0/a-15:0) (SMP55714); Cardiolipin Biosynthesis CL(i-13:0/a-15:0/i-13:0/a-17:0) (SMP55715); Cardiolipin Biosynthesis CL(i-13:0/a-15:0/i-13:0/a-21:0) (SMP55716); Cardiolipin Biosynthesis CL(i-13:0/a-15:0/i-13:0/a-25:0) (SMP55717); Cardiolipin Biosynthesis CL(i-13:0/a-15:0/i-13:0/i-12:0) (SMP55718); Cardiolipin Biosynthesis CL(i-13:0/a-15:0/i-13:0/i-13:0) (SMP55719); Cardiolipin Biosynthesis CL(i-13:0/a-15:0/i-13:0/i-14:0) (SMP55720); Cardiolipin Biosynthesis CL(i-13:0/a-15:0/i-13:0/i-15:0) (SMP55721); Cardiolipin Biosynthesis CL(i-13:0/a-15:0/i-13:0/i-16:0) (SMP55722); Cardiolipin Biosynthesis CL(i-13:0/a-15:0/i-13:0/i-17:0) (SMP55723); Cardiolipin Biosynthesis CL(i-13:0/a-15:0/i-13:0/i-18:0) (SMP55724); Cardiolipin Biosynthesis CL(i-13:0/a-15:0/i-13:0/i-19:0) (SMP55725); Cardiolipin Biosynthesis CL(i-13:0/a-15:0/i-13:0/i-20:0) (SMP55726); Cardiolipin Biosynthesis CL(i-13:0/a-15:0/i-13:0/i-21:0) (SMP55727); Cardiolipin Biosynthesis CL(i-13:0/a-15:0/i-13:0/i-22:0) (SMP55728); Cardiolipin Biosynthesis CL(i-13:0/a-15:0/i-13:0/i-24:0) (SMP55729); Cardiolipin Biosynthesis CL(i-13:0/a-15:0/i-14:0/18:2(9Z,11Z)) (SMP55730); Cardiolipin Biosynthesis CL(i-13:0/a-15:0/i-14:0/a-13:0) (SMP55731); Cardiolipin Biosynthesis CL(i-13:0/a-15:0/i-14:0/a-15:0) (SMP55732); Cardiolipin Biosynthesis CL(i-13:0/a-15:0/i-14:0/a-17:0) (SMP55733); Cardiolipin Biosynthesis CL(i-13:0/a-15:0/i-14:0/a-21:0) (SMP55734); Cardiolipin Biosynthesis CL(i-13:0/a-15:0/i-14:0/a-25:0) (SMP55735); Cardiolipin Biosynthesis CL(i-13:0/a-15:0/i-14:0/i-12:0) (SMP55736); Cardiolipin Biosynthesis CL(i-13:0/a-15:0/i-14:0/i-13:0) (SMP55737); Cardiolipin Biosynthesis CL(i-13:0/a-15:0/i-14:0/i-14:0) (SMP55738); Cardiolipin Biosynthesis CL(i-13:0/a-15:0/i-14:0/i-15:0) (SMP55739); Cardiolipin Biosynthesis CL(i-13:0/a-15:0/i-14:0/i-16:0) (SMP55740); Cardiolipin Biosynthesis CL(i-13:0/a-15:0/i-14:0/i-17:0) (SMP55741); Cardiolipin Biosynthesis CL(i-13:0/a-15:0/i-14:0/i-18:0) (SMP55742); Cardiolipin Biosynthesis CL(i-13:0/a-15:0/i-14:0/i-19:0) (SMP55743); Cardiolipin Biosynthesis CL(i-13:0/a-15:0/i-14:0/i-20:0) (SMP55744); Cardiolipin Biosynthesis CL(i-13:0/a-15:0/i-14:0/i-21:0) (SMP55745); Cardiolipin Biosynthesis CL(i-13:0/a-15:0/i-14:0/i-22:0) (SMP55746); Cardiolipin Biosynthesis CL(i-13:0/a-15:0/i-14:0/i-24:0) (SMP55747); Cardiolipin Biosynthesis CL(i-13:0/a-15:0/i-15:0/18:2(9Z,11Z)) (SMP55748); Cardiolipin Biosynthesis CL(i-13:0/a-15:0/i-15:0/a-13:0) (SMP55749); Cardiolipin Biosynthesis CL(i-13:0/a-15:0/i-15:0/a-15:0) (SMP55750); Cardiolipin Biosynthesis CL(i-13:0/a-15:0/i-15:0/a-17:0) (SMP55751); Cardiolipin Biosynthesis CL(i-13:0/a-15:0/i-15:0/a-21:0) (SMP55752); Cardiolipin Biosynthesis CL(i-13:0/a-15:0/i-15:0/a-25:0) (SMP55753); Cardiolipin Biosynthesis CL(i-13:0/a-15:0/i-15:0/i-12:0) (SMP55754); Cardiolipin Biosynthesis CL(i-13:0/a-15:0/i-15:0/i-13:0) (SMP55755); Cardiolipin Biosynthesis CL(i-13:0/a-15:0/i-15:0/i-14:0) (SMP55756); Cardiolipin Biosynthesis CL(i-13:0/a-15:0/i-15:0/i-15:0) (SMP55757); Cardiolipin Biosynthesis CL(i-13:0/a-15:0/i-15:0/i-16:0) (SMP55758); Cardiolipin Biosynthesis CL(i-13:0/a-15:0/i-15:0/i-17:0) (SMP55759); Cardiolipin Biosynthesis CL(i-13:0/a-15:0/i-15:0/i-18:0) (SMP55760); Cardiolipin Biosynthesis CL(i-13:0/a-15:0/i-15:0/i-19:0) (SMP55761); Cardiolipin Biosynthesis CL(i-13:0/a-15:0/i-15:0/i-20:0) (SMP55762); Cardiolipin Biosynthesis CL(i-13:0/a-15:0/i-15:0/i-21:0) (SMP55763); Cardiolipin Biosynthesis CL(i-13:0/a-15:0/i-15:0/i-22:0) (SMP55764); Cardiolipin Biosynthesis CL(i-13:0/a-15:0/i-15:0/i-24:0) (SMP55765); Cardiolipin Biosynthesis CL(i-13:0/a-15:0/i-16:0/18:2(9Z,11Z)) (SMP55766); Cardiolipin Biosynthesis CL(i-13:0/a-15:0/i-16:0/a-13:0) (SMP55767); Cardiolipin Biosynthesis CL(i-13:0/a-15:0/i-16:0/a-15:0) (SMP55768); Cardiolipin Biosynthesis CL(i-13:0/a-15:0/i-16:0/a-17:0) (SMP55769); Cardiolipin Biosynthesis CL(i-13:0/a-15:0/i-16:0/a-21:0) (SMP55770); Cardiolipin Biosynthesis CL(i-13:0/a-15:0/i-16:0/a-25:0) (SMP55771); Cardiolipin Biosynthesis CL(i-13:0/a-15:0/i-16:0/i-12:0) (SMP55772); Cardiolipin Biosynthesis CL(i-13:0/a-15:0/i-16:0/i-13:0) (SMP55773); Cardiolipin Biosynthesis CL(i-13:0/a-15:0/i-16:0/i-14:0) (SMP55774); Cardiolipin Biosynthesis CL(i-13:0/a-15:0/i-16:0/i-15:0) (SMP55775); Cardiolipin Biosynthesis CL(i-13:0/a-15:0/i-16:0/i-16:0) (SMP55776); Cardiolipin Biosynthesis CL(i-13:0/a-15:0/i-16:0/i-17:0) (SMP55777); Cardiolipin Biosynthesis CL(i-13:0/a-15:0/i-16:0/i-18:0) (SMP55778); Cardiolipin Biosynthesis CL(i-13:0/a-15:0/i-16:0/i-19:0) (SMP55779); Cardiolipin Biosynthesis CL(i-13:0/a-15:0/i-16:0/i-20:0) (SMP55780); Cardiolipin Biosynthesis CL(i-13:0/a-15:0/i-16:0/i-21:0) (SMP55781); Cardiolipin Biosynthesis CL(i-13:0/a-15:0/i-16:0/i-22:0) (SMP55782); Cardiolipin Biosynthesis CL(i-13:0/a-15:0/i-16:0/i-24:0) (SMP55783); Cardiolipin Biosynthesis CL(i-13:0/a-15:0/i-17:0/18:2(9Z,11Z)) (SMP55784); Cardiolipin Biosynthesis CL(i-13:0/a-15:0/i-17:0/a-13:0) (SMP55785); Cardiolipin Biosynthesis CL(i-13:0/a-15:0/i-17:0/a-15:0) (SMP55786); Cardiolipin Biosynthesis CL(i-13:0/a-15:0/i-17:0/a-17:0) (SMP55787); Cardiolipin Biosynthesis CL(i-13:0/a-15:0/i-17:0/a-21:0) (SMP55788); Cardiolipin Biosynthesis CL(i-13:0/a-15:0/i-17:0/a-25:0) (SMP55789); Cardiolipin Biosynthesis CL(i-13:0/a-15:0/i-17:0/i-12:0) (SMP55790); Cardiolipin Biosynthesis CL(i-13:0/a-15:0/i-17:0/i-13:0) (SMP55791); Cardiolipin Biosynthesis CL(i-13:0/a-15:0/i-17:0/i-14:0) (SMP55792); Cardiolipin Biosynthesis CL(i-13:0/a-15:0/i-17:0/i-15:0) (SMP55793); Cardiolipin Biosynthesis CL(i-13:0/a-15:0/i-17:0/i-16:0) (SMP55794); Cardiolipin Biosynthesis CL(i-13:0/a-15:0/i-17:0/i-17:0) (SMP55795); Cardiolipin Biosynthesis CL(i-13:0/a-15:0/i-17:0/i-18:0) (SMP55796); Cardiolipin Biosynthesis CL(i-13:0/a-15:0/i-17:0/i-19:0) (SMP55797); Cardiolipin Biosynthesis CL(i-13:0/a-15:0/i-17:0/i-20:0) (SMP55798); Cardiolipin Biosynthesis CL(i-13:0/a-15:0/i-17:0/i-21:0) (SMP55799); Cardiolipin Biosynthesis CL(i-13:0/a-15:0/i-17:0/i-22:0) (SMP55800); Cardiolipin Biosynthesis CL(i-13:0/a-15:0/i-17:0/i-24:0) (SMP55801); Cardiolipin Biosynthesis CL(i-13:0/a-15:0/i-18:0/18:2(9Z,11Z)) (SMP55802); Cardiolipin Biosynthesis CL(i-13:0/a-15:0/i-18:0/a-13:0) (SMP55803); Cardiolipin Biosynthesis CL(i-13:0/a-15:0/i-18:0/a-15:0) (SMP55804); Cardiolipin Biosynthesis CL(i-13:0/a-15:0/i-18:0/a-17:0) (SMP55805); Cardiolipin Biosynthesis CL(i-13:0/a-15:0/i-18:0/a-21:0) (SMP55806); Cardiolipin Biosynthesis CL(i-13:0/a-15:0/i-18:0/a-25:0) (SMP55807); Cardiolipin Biosynthesis CL(i-13:0/a-15:0/i-18:0/i-12:0) (SMP55808); Cardiolipin Biosynthesis CL(i-13:0/a-15:0/i-18:0/i-13:0) (SMP55809); Cardiolipin Biosynthesis CL(i-13:0/a-15:0/i-18:0/i-14:0) (SMP55810); Cardiolipin Biosynthesis CL(i-13:0/a-15:0/i-18:0/i-15:0) (SMP55811); Cardiolipin Biosynthesis CL(i-13:0/a-15:0/i-18:0/i-16:0) (SMP55812); Cardiolipin Biosynthesis CL(i-13:0/a-15:0/i-18:0/i-17:0) (SMP55813); Cardiolipin Biosynthesis CL(i-13:0/a-15:0/i-18:0/i-18:0) (SMP55814); Cardiolipin Biosynthesis CL(i-13:0/a-15:0/i-18:0/i-19:0) (SMP55815); Cardiolipin Biosynthesis CL(i-13:0/a-15:0/i-18:0/i-20:0) (SMP55816); Cardiolipin Biosynthesis CL(i-13:0/a-15:0/i-18:0/i-21:0) (SMP55817); Cardiolipin Biosynthesis CL(i-13:0/a-15:0/i-18:0/i-22:0) (SMP55819); Cardiolipin Biosynthesis CL(i-13:0/a-15:0/i-18:0/i-24:0) (SMP55820); Cardiolipin Biosynthesis CL(i-13:0/a-15:0/i-19:0/18:2(9Z,11Z)) (SMP55821); Cardiolipin Biosynthesis CL(i-13:0/a-15:0/i-19:0/a-13:0) (SMP55822); Cardiolipin Biosynthesis CL(i-13:0/a-15:0/i-19:0/a-15:0) (SMP55823); Cardiolipin Biosynthesis CL(i-13:0/a-15:0/i-19:0/a-17:0) (SMP55824); Cardiolipin Biosynthesis CL(i-13:0/a-15:0/i-19:0/a-21:0) (SMP55985); Cardiolipin Biosynthesis CL(i-13:0/a-15:0/i-19:0/a-25:0) (SMP55825); Cardiolipin Biosynthesis CL(i-13:0/a-15:0/i-19:0/i-12:0) (SMP55826); Cardiolipin Biosynthesis CL(i-13:0/a-15:0/i-19:0/i-13:0) (SMP55827); Cardiolipin Biosynthesis CL(i-13:0/a-15:0/i-19:0/i-14:0) (SMP55828); Cardiolipin Biosynthesis CL(i-13:0/a-15:0/i-19:0/i-15:0) (SMP55829); Cardiolipin Biosynthesis CL(i-13:0/a-15:0/i-19:0/i-16:0) (SMP55830); Cardiolipin Biosynthesis CL(i-13:0/a-15:0/i-19:0/i-17:0) (SMP55831); Cardiolipin Biosynthesis CL(i-13:0/a-15:0/i-19:0/i-18:0) (SMP55832); Cardiolipin Biosynthesis CL(i-13:0/a-15:0/i-19:0/i-19:0) (SMP55833); Cardiolipin Biosynthesis CL(i-13:0/a-15:0/i-19:0/i-20:0) (SMP55834); Cardiolipin Biosynthesis CL(i-13:0/a-15:0/i-19:0/i-21:0) (SMP55835); Cardiolipin Biosynthesis CL(i-13:0/a-15:0/i-19:0/i-22:0) (SMP55836); Cardiolipin Biosynthesis CL(i-13:0/a-15:0/i-19:0/i-24:0) (SMP55837); Cardiolipin Biosynthesis CL(i-13:0/a-15:0/i-20:0/18:2(9Z,11Z)) (SMP55838); Cardiolipin Biosynthesis CL(i-13:0/a-15:0/i-20:0/a-13:0) (SMP55839); Cardiolipin Biosynthesis CL(i-13:0/a-15:0/i-20:0/a-15:0) (SMP55840); Cardiolipin Biosynthesis CL(i-13:0/a-15:0/i-20:0/a-17:0) (SMP55841); Cardiolipin Biosynthesis CL(i-13:0/a-15:0/i-20:0/a-21:0) (SMP55842); Cardiolipin Biosynthesis CL(i-13:0/a-15:0/i-20:0/a-25:0) (SMP55843); Cardiolipin Biosynthesis CL(i-13:0/a-15:0/i-20:0/i-12:0) (SMP55844); Cardiolipin Biosynthesis CL(i-13:0/a-15:0/i-20:0/i-13:0) (SMP55845); Cardiolipin Biosynthesis CL(i-13:0/a-15:0/i-20:0/i-14:0) (SMP55846); Cardiolipin Biosynthesis CL(i-13:0/a-15:0/i-20:0/i-15:0) (SMP55847); Cardiolipin Biosynthesis CL(i-13:0/a-15:0/i-20:0/i-16:0) (SMP55848); Cardiolipin Biosynthesis CL(i-13:0/a-15:0/i-20:0/i-17:0) (SMP55849); Cardiolipin Biosynthesis CL(i-13:0/a-15:0/i-20:0/i-18:0) (SMP55850); Cardiolipin Biosynthesis CL(i-13:0/a-15:0/i-20:0/i-19:0) (SMP55851); Cardiolipin Biosynthesis CL(i-13:0/a-15:0/i-20:0/i-20:0) (SMP55852); Cardiolipin Biosynthesis CL(i-13:0/a-15:0/i-20:0/i-21:0) (SMP55853); Cardiolipin Biosynthesis CL(i-13:0/a-15:0/i-20:0/i-22:0) (SMP55854); Cardiolipin Biosynthesis CL(i-13:0/a-15:0/i-20:0/i-24:0) (SMP55855); Cardiolipin Biosynthesis CL(i-13:0/a-15:0/i-21:0/18:2(9Z,11Z)) (SMP55856); Cardiolipin Biosynthesis CL(i-13:0/a-15:0/i-21:0/a-13:0) (SMP55857); Cardiolipin Biosynthesis CL(i-13:0/a-15:0/i-21:0/a-15:0) (SMP55858); Cardiolipin Biosynthesis CL(i-13:0/a-15:0/i-21:0/a-17:0) (SMP55859); Cardiolipin Biosynthesis CL(i-13:0/a-15:0/i-21:0/a-21:0) (SMP55860); Cardiolipin Biosynthesis CL(i-13:0/a-15:0/i-21:0/a-25:0) (SMP55861); Cardiolipin Biosynthesis CL(i-13:0/a-15:0/i-21:0/i-12:0) (SMP55862); Cardiolipin Biosynthesis CL(i-13:0/a-15:0/i-21:0/i-13:0) (SMP55863); Cardiolipin Biosynthesis CL(i-13:0/a-15:0/i-21:0/i-14:0) (SMP55864); Cardiolipin Biosynthesis CL(i-13:0/a-15:0/i-21:0/i-15:0) (SMP55865); Cardiolipin Biosynthesis CL(i-13:0/a-15:0/i-21:0/i-16:0) (SMP55866); Cardiolipin Biosynthesis CL(i-13:0/a-15:0/i-21:0/i-17:0) (SMP55867); Cardiolipin Biosynthesis CL(i-13:0/a-15:0/i-21:0/i-18:0) (SMP55868); Cardiolipin Biosynthesis CL(i-13:0/a-15:0/i-21:0/i-19:0) (SMP55869); Cardiolipin Biosynthesis CL(i-13:0/a-15:0/i-21:0/i-20:0) (SMP55870); Cardiolipin Biosynthesis CL(i-13:0/a-15:0/i-21:0/i-21:0) (SMP55871); Cardiolipin Biosynthesis CL(i-13:0/a-15:0/i-21:0/i-22:0) (SMP55872); Cardiolipin Biosynthesis CL(i-13:0/a-15:0/i-21:0/i-24:0) (SMP55873); Cardiolipin Biosynthesis CL(i-13:0/a-15:0/i-22:0/18:2(9Z,11Z)) (SMP55874); Cardiolipin Biosynthesis CL(i-13:0/a-15:0/i-22:0/a-13:0) (SMP55875); Cardiolipin Biosynthesis CL(i-13:0/a-15:0/i-22:0/a-15:0) (SMP55876); Cardiolipin Biosynthesis CL(i-13:0/a-15:0/i-22:0/a-17:0) (SMP55877); Cardiolipin Biosynthesis CL(i-13:0/a-15:0/i-22:0/a-21:0) (SMP55878); Cardiolipin Biosynthesis CL(i-13:0/a-15:0/i-22:0/a-25:0) (SMP55879); Cardiolipin Biosynthesis CL(i-13:0/a-15:0/i-22:0/i-12:0) (SMP55880); Cardiolipin Biosynthesis CL(i-13:0/a-15:0/i-22:0/i-13:0) (SMP55881); Cardiolipin Biosynthesis CL(i-13:0/a-15:0/i-22:0/i-15:0) (SMP55882); Cardiolipin Biosynthesis CL(i-13:0/a-15:0/i-22:0/i-16:0) (SMP55883); Cardiolipin Biosynthesis CL(i-13:0/a-15:0/i-22:0/i-17:0) (SMP55884); Cardiolipin Biosynthesis CL(i-13:0/a-15:0/i-22:0/i-18:0) (SMP55885); Cardiolipin Biosynthesis CL(i-13:0/a-15:0/i-22:0/i-19:0) (SMP55986); Cardiolipin Biosynthesis CL(i-13:0/a-15:0/i-22:0/i-20:0) (SMP55886); Cardiolipin Biosynthesis CL(i-13:0/a-15:0/i-22:0/i-21:0) (SMP55887); Cardiolipin Biosynthesis CL(i-13:0/a-15:0/i-22:0/i-22:0) (SMP55888)